Glutathione metabolism in Streptococcus intermedius
Subsystem of 1338.85 (emmamglass/PATHGENN), a genome-scale metabolic model of Streptococcus intermedius. It holds 5 reactions and 6 genes.
The model file names no subsystems; reactions are grouped by the subsystem or pathway that their identifiers have in BiGG, VMH, KEGG or MetaCyc, so a group may be only a fragment of its pathway.
The model names genes by KEGG entries, such as siu:SII_0489. These are probably homologs, not this organism's own genes.

1. Cytosol Aminopeptidase (rxn31689_c), EC 3.4.11.1, 3.4.11.2, 3.4.11.23
   R-S-Cysteinylglycine + H2O <=> Glycine + R-S-Alanine  (cytosol)
   Genes: siu:SII_0489

2. L-cysteinylglycine dipeptidase (rxn32991_c), EC 3.4.11.1, 3.4.11.2, 3.4.11.23
   Cys-Gly + H2O <=> L-Cysteine + Glycine  (cytosol)
   Genes: siu:SII_0489

3. Gamma-Glutamylcysteine Synthetase (rxn27893_c), EC 6.3.2.2
   ATP + L-Glutamate + L-Cysteine => gamma-Glutamylcysteine + ADP + Phosphate + H+  (cytosol)
   Genes: scg:SCI_0161

4. Glutathione Reductase (Nadph) (rxn32133_c), EC 1.6.4.2, 1.8.1.7
   Oxidized glutathione + NADPH + H+ <=> NADP + 2 GSH  (cytosol)
   Genes: sib:SIR_0522 or llm:llmg_2331

5. GLUTATHIONE PEROXIDASE 6 (rxn33349_c), EC 1.11.1.9
   H2O2 + 2 GSH => 2 H2O + Oxidized glutathione  (cytosol)
   Genes: hnv:DDQ68_09285 or sie:SCIM_1363